. (ModelSEED/MicrobiomeNotebooks): Tryptophan metabolism
Organism: [Clostridium] hylemonae DSM 15053
4 reactions and 2 genes.
The model file names no subsystems; reactions are grouped by the subsystem or pathway that their identifiers have in BiGG, VMH, KEGG or MetaCyc, so a group may be only a fragment of its pathway.

reaction | equation | compartment | EC | gene rule | PMID
3-Hydroxy-L-kynurenine hydrolase | H2O + 3-Hydroxy-L-kynurenine => L-Alanine + H+ + 3-Hydroxyanthranilate | cytosol | 3.7.1.3 | CNBDFB_13370 | -
L-Kynurenine hydrolase | H2O + L-Kynurenine <=> L-Alanine + H+ + Anthranilate | cytosol | 3.7.1.3 | CNBDFB_13370 | -
N-Formyl-L-kynurenine amidohydrolase | H2O + N-Formylkynurenine <=> Formate + H+ + L-Kynurenine | cytosol | 3.5.1.9 | CNBDFB_03875 | -
rxn02989 | 2-Amino-3-carboxymuconate semialdehyde => H2O + Quinolinate | cytosol | - | - | -

Genes: CNBDFB_13370, CNBDFB_03875